One subsystem of 55148.0 (lanl/friendlyNets), a genome-scale metabolic model of Deinococcus proteolyticus: 21 reactions and 14 genes.
The model file names no subsystems; reactions are grouped by the subsystem or pathway that their identifiers have in BiGG, VMH, KEGG or MetaCyc, so a group may be only a fragment of its pathway.

1. Propanoyl-CoA:carbon-dioxide ligase (ADP-forming), EC 6.4.1.3
   Propionyl-CoA + ATP + H2CO3 => D-methylmalonyl-CoA + ADP + Phosphate + H+  (cytosol)
   Genes: ADY26373.1 or ADY25245.1

2. Methylmalonyl-CoA epimerase, EC 5.1.99.1
   L-methylmalonyl-CoA <=> D-methylmalonyl-CoA  (cytosol)
   Genes: ADY25760.1

3. (2S,3S)-3-hydroxy-2-methylbutanoyl-CoA:NAD+ oxidoreductase, EC 1.1.1.178, 1.1.1.35
   2-methyl-3-hydroxy-butyryl-CoA + NAD <=> 2-Methylacetoacetyl-CoA + NADH + H+  (cytosol)
   Genes: ADY26458.1

4. acetyl-CoA:propanoyl-CoA 2-C-acetyltransferase, EC 2.3.1.16, 2.3.1.9
   Acetyl-CoA + Propionyl-CoA <=> CoA + 2-Methylacetoacetyl-CoA  (cytosol)
   Genes: ADY25629.1

5. 2-methylpropanoyl-CoA:enzyme N6-(dihydrolipoyl)lysine S-(2-methylpropanoyl)transferase, EC 2.3.1.168
   Dihydrolipoamide + Isobutyryl-CoA <=> CoA + S-(2-Methylpropionyl)-dihydrolipoamide  (cytosol)
   Genes: ADY27101.1

6. rxn07431, EC 1.2.4.4
   Lipoamide + 2-Methyl-1-hydroxypropyl-TPP <=> TPP + S-(2-Methylpropionyl)-dihydrolipoamide  (cytosol)
   Genes: ADY27102.1 and ADY27103.1

7. rxn07434, EC 1.2.4.4
   3MOP + TPP + H+ => 2-Methyl-1-hydroxybutyl-TPP + CO2  (cytosol)
   Genes: ADY27102.1 and ADY27103.1

8. rxn07435, EC 1.2.4.4
   Lipoamide + 2-Methyl-1-hydroxybutyl-TPP <=> S-(2-Methylbutanoyl)-dihydrolipoamide-E + TPP  (cytosol)
   Genes: ADY27102.1 and ADY27103.1

9. rxn07433, EC 1.2.4.4
   3-Methyl-1-hydroxybutyl-TPP + Lipoamide <=> S-(3-Methylbutanoyl)-dihydrolipoamide-E + TPP  (cytosol)
   Genes: ADY27102.1 and ADY27103.1

10. rxn07430, EC 1.2.4.4
   TPP + H+ + 3-Methyl-2-oxobutanoate => CO2 + 2-Methyl-1-hydroxypropyl-TPP  (cytosol)
   Genes: ADY27102.1 and ADY27103.1

11. rxn07432, EC 1.2.4.4
   TPP + H+ + 4MOP => CO2 + 3-Methyl-1-hydroxybutyl-TPP  (cytosol)
   Genes: ADY27102.1 and ADY27103.1

12. 3-methylbutanoyl-CoA:enzyme N6-(dihydrolipoyl)lysine S-(3-methylbutanoyl)transferase, EC 2.3.1.168
   Isovaleryl-CoA + Dihydrolipoamide <=> CoA + S-(3-Methylbutanoyl)-dihydrolipoamide-E  (cytosol)
   Genes: ADY27101.1

13. (S)-2-methylbutanoyl-CoA:enzyme N6-(dihydrolipoyl)lysine S-(2-methylbutanoyl)transferase, EC 2.3.1.168
   Dihydrolipoamide + 2-Methylbutyryl-CoA <=> CoA + S-(2-Methylbutanoyl)-dihydrolipoamide-E  (cytosol)
   Genes: ADY27101.1

14. L-Isoleucine:2-oxoglutarate aminotransferase, EC 2.6.1.42
   L-Isoleucine + 2-Oxoglutarate <=> L-Glutamate + 3MOP  (cytosol)
   Genes: ADY26648.1

15. L-Valine:2-oxoglutarate aminotransferase, EC 2.6.1.42, 2.6.1.6
   2-Oxoglutarate + L-Valine <=> L-Glutamate + 3-Methyl-2-oxobutanoate  (cytosol)
   Genes: ADY26648.1

16. L-Leucine:2-oxoglutarate aminotransferase, EC 2.6.1.42, 2.6.1.6, 2.6.1.67
   2-Oxoglutarate + L-Leucine <=> L-Glutamate + 4MOP  (cytosol)
   Genes: ADY26648.1

17. L-leucine:NAD+ oxidoreductase(deaminating), EC 1.4.1.9
   H2O + NAD + L-Leucine <=> 4MOP + NADH + NH3 + H+  (cytosol)
   Genes: ADY26991.1

18. L-Valine:NAD+ oxidoreductase(deaminating), EC 1.4.1.-, 1.4.1.23, 1.4.1.9
   L-Valine + H2O + NAD <=> NADH + NH3 + H+ + 3-Methyl-2-oxobutanoate  (cytosol)
   Genes: ADY26991.1

19. (S)-3-Hydroxyisobutyryl-CoA hydro-lyase, EC 4.2.1.17
   Methacrylyl-CoA + H2O <=> (S)-3-Hydroxyisobutyryl-CoA  (cytosol)
   Genes: ADY25470.1 or ADY25197.1

20. (2S,3S)-3-Hydroxy-2-methylbutanoyl-CoA hydro-liase, EC 4.2.1.17
   2-methyl-3-hydroxy-butyryl-CoA <=> H2O + Tiglyl-CoA  (cytosol)
   Genes: ADY25470.1 or ADY25197.1

21. (R)-Methylmalonyl-CoA CoA-carbonylmutase, EC 5.4.99.2
   L-methylmalonyl-CoA <=> Succinyl-CoA  (cytosol)
   Genes: ADY26260.1 or ADY27143.1

Subsystem: Valine, leucine and isoleucine degradation